Pathway: Tryptophan metabolism - Klebsiella variicola At-22
KEGG pathway kva00380
Organism: Klebsiella variicola At-22 (Prokaryotes > Bacteria > Enterobacteria > Klebsiella)
Projected from a reference pathway through KEGG orthologs, so not all of it need apply to this organism.
Class: Metabolism > Amino acid metabolism

[Reactions]
- 3-Hydroxyanthranilate => Cinnavalininate. 2 3-Hydroxyanthranilate + 4 Oxygen <=> Cinnavalininate + 2 Superoxide + 2 Hydrogen peroxide + 2 H+ (R02670, EC 1.11.1.21, 1.11.1.6). Catalysed by catalase: Kvar_3078; catalase-peroxidase: Kvar_2482.
- Indolepyruvate => Indole-3-acetaldehyde. Indolepyruvate <=> Indole-3-acetaldehyde + CO2 (R01974, EC 4.1.1.74). Catalysed by indolepyruvate decarboxylase: Kvar_1310.
- (Indol-3-yl)acetamide => Indole-3-acetate. (Indol-3-yl)acetamide + H2O <=> Indole-3-acetate + Ammonia (R03096, EC 3.5.1.4). Catalysed by amidase: Kvar_2627, Kvar_3224.
- 3-Indoleacetonitrile => (Indol-3-yl)acetamide. (Indol-3-yl)acetamide <=> 3-Indoleacetonitrile + H2O (R04020, EC 4.2.1.84). Catalysed by nitrile hydratase subunit alpha: Kvar_2628; nitrile hydratase subunit beta: Kvar_2629.
- 2-Oxoadipate => Glutaryl-CoA. 2-Oxoadipate + CoA + NAD+ <=> Glutaryl-CoA + CO2 + NADH + H+ (R01933, EC 1.2.1.-). Catalysed by dihydrolipoyl dehydrogenase: Kvar_4124, Kvar_4262; 2-oxoglutarate dehydrogenase E2 component (dihydrolipoamide succinyltransferase): Kvar_3638.
- Crotonoyl-CoA => (S)-3-Hydroxybutanoyl-CoA. (S)-3-Hydroxybutanoyl-CoA <=> Crotonoyl-CoA + H2O (R03026, EC 4.2.1.17). Catalysed by enoyl-CoA hydratase: Kvar_2893; 3-hydroxyacyl-CoA dehydrogenase / enoyl-CoA hydratase / 3-hydroxybutyryl-CoA epimerase: Kvar_1326; 3-hydroxyacyl-CoA dehydrogenase / enoyl-CoA hydratase / 3-hydroxybutyryl-CoA epimerase / enoyl-CoA isomerase: Kvar_4892.
- (S)-3-Hydroxybutanoyl-CoA => Acetoacetyl-CoA. (S)-3-Hydroxybutanoyl-CoA + NAD+ <=> Acetoacetyl-CoA + NADH + H+ (R01975, EC 1.1.1.35). Catalysed by 3-hydroxyacyl-CoA dehydrogenase / enoyl-CoA hydratase / 3-hydroxybutyryl-CoA epimerase: Kvar_1326; 3-hydroxyacyl-CoA dehydrogenase / enoyl-CoA hydratase / 3-hydroxybutyryl-CoA epimerase / enoyl-CoA isomerase: Kvar_4892.
- Acetoacetyl-CoA => Acetyl-CoA. 2 Acetyl-CoA <=> CoA + Acetoacetyl-CoA (R00238, EC 2.3.1.9). Catalysed by acetyl-CoA C-acetyltransferase: Kvar_0802, Kvar_2219, Kvar_2870.
